KBase model GCF_000349845.1: Glutathione metabolism
Organism: Pseudomonas sp. ATCC 13867
6 reactions and 12 genes.
The model file names no subsystems; reactions are grouped by the subsystem or pathway that their identifiers have in BiGG, VMH, KEGG or MetaCyc, so a group may be only a fragment of its pathway.

reaction | equation | compartment | EC | gene rule | PMID
gamma-L-Glutamyl-L-cysteine:glycine ligase (ADP-forming) | ATP + Glycine + gamma-Glutamylcysteine -> ADP + Phosphate + GSH + H+ | cytosol | 6.3.2.3 | H681_RS01850 | -
Glutathione:hydrogen-peroxide oxidoreductase | H2O2 + 2 GSH -> 2 H2O + Oxidized glutathione | cytosol | 1.11.1.9 | H681_RS18020 | -
glutathione:NADP+ oxidoreductase | NADP + 2 GSH <-> NADPH + H+ + Oxidized glutathione | cytosol | 1.6.4.2, 1.8.1.7 | H681_RS13495 | -
glutathione gamma-glutamylaminopeptidase | H2O + GSH <-> L-Glutamate + Cys-Gly | cytosol | 2.3.2.2, 3.4.19.13 | H681_RS12625 and H681_RS04195 and H681_RS00880 and H681_RS01615 | -
L-Glutamate:L-cysteine gamma-ligase (ADP-forming) | ATP + L-Glutamate + L-Cysteine -> ADP + Phosphate + H+ + gamma-Glutamylcysteine | cytosol | 6.3.2.2 | H681_RS23575 | -
L-cysteinylglycine dipeptidase | H2O + Cys-Gly <-> Glycine + L-Cysteine | cytosol | 3.4.11.1, 3.4.11.2, 3.4.11.23 | (H681_RS17675 and H681_RS07555) or H681_RS19110 or H681_RS16590 | -

Genes: H681_RS01850, H681_RS23575, H681_RS17675, H681_RS07555, H681_RS19110, H681_RS16590, H681_RS18020, H681_RS12625, H681_RS04195, H681_RS00880, H681_RS01615, H681_RS13495